Translation in Lactococcus cremoris subsp. cremoris MG1363 (part 23 of 52)
Subsystem of pcLactis_Model (pcLactis), a genome-scale metabolic model of Lactococcus cremoris subsp. cremoris MG1363. It holds 2300 reactions and 6 genes.

reaction | equation | compartment | EC | gene rule | PMID
R_translation_elongation_TU1G1R_2168_llmg_1792 | 23 A_charged_in_tRNA_Ala_GCA_elongated + 13 A_charged_in_tRNA_Ala_GCC_elongated + 7 A_charged_in_tRNA_Ala_GCG_elongated + 45 A_charged_in_tRNA_Ala_GCU_elongated + 18 D_charged_in_tRNA_Asp_GAC_elongated + 39 D_charged_in_tRNA_Asp_GAU_elongated + 82 E_charged_in_tRNA_Glu_GAA_elongated + 8 E_charged_in_tRNA_Glu_GAG_elongated + 13 F_charged_in_tRNA_Phe_UUC_elongated + 11 F_charged_in_tRNA_Phe_UUU_elongated + 14 G_charged_in_tRNA_Gly_GGA_elongated + 5 G_charged_in_tRNA_Gly_GGC_elongated + 7 G_charged_in_tRNA_Gly_GGG_elongated + 40 G_charged_in_tRNA_Gly_GGU_elongated + 6 H_charged_in_tRNA_His_CAC_elongated + 11 H_charged_in_tRNA_His_CAU_elongated + 21 I_charged_in_tRNA_Ile_AUC_elongated + 45 I_charged_in_tRNA_Ile_AUU_elongated + 84 K_charged_in_tRNA_Lys_AAA_elongated + 8 K_charged_in_tRNA_Lys_AAG_elongated + 6 L_charged_in_tRNA_Leu_CUC_elongated + 23 L_charged_in_tRNA_Leu_CUU_elongated + 5 L_charged_in_tRNA_Leu_UUA_elongated + 11 L_charged_in_tRNA_Leu_UUG_elongated + 15 charged_in_tRNA_Met_AUG_elongated + 20 N_charged_in_tRNA_Asn_AAC_elongated + 31 N_charged_in_tRNA_Asn_AAU_elongated + 28 P_charged_in_tRNA_Pro_CCA_elongated + 2 P_charged_in_tRNA_Pro_CCG_elongated + 5 P_charged_in_tRNA_Pro_CCU_elongated + 43 Q_charged_in_tRNA_Gln_CAA_elongated + 3 R_charged_in_tRNA_Arg_AGA_elongated + 2 R_charged_in_tRNA_Arg_CGA_elongated + 11 R_charged_in_tRNA_Arg_CGC_elongated + 41 R_charged_in_tRNA_Arg_CGU_elongated + 4 S_charged_in_tRNA_Ser_AGC_elongated + 6 S_charged_in_tRNA_Ser_AGU_elongated + 24 S_charged_in_tRNA_Ser_UCA_elongated + S_charged_in_tRNA_Ser_UCG_elongated + 13 S_charged_in_tRNA_Ser_UCU_elongated + 28 T_charged_in_tRNA_Thr_ACA_elongated + 2 T_charged_in_tRNA_Thr_ACC_elongated + 3 T_charged_in_tRNA_Thr_ACG_elongated + 28 T_charged_in_tRNA_Thr_ACU_elongated + 18 V_charged_in_tRNA_Val_GUA_elongated + 9 V_charged_in_tRNA_Val_GUC_elongated + 9 V_charged_in_tRNA_Val_GUG_elongated + 47 V_charged_in_tRNA_Val_GUU_elongated + 2 W_charged_in_tRNA_Trp_UGG_elongated + 4 Y_charged_in_tRNA_Tyr_UAC_elongated + 5 Y_charged_in_tRNA_Tyr_UAU_elongated + TU1G1R_2168_llmg_1792_initiated => 949 H2O + TU1G1R_2168_llmg_1792_elongated | cytosol | - | ribosome_70S_c | -
R_translation_termination_TU1G1R_2168_llmg_1792 | H2O + GTP C10H12N5O14P3 + TU1G1R_2168_llmg_1792_elongated => H+ + Phosphate + GDP C10H12N5O11P2 + llmg_1792_nascent | cytosol | - | RFRrf_UAA_UAG_Enzyme_c | -
R_translation_elongation_TU1G1R_2170_llmg_1796 | 7 A_charged_in_tRNA_Ala_GCA_elongated + 3 A_charged_in_tRNA_Ala_GCC_elongated + 3 A_charged_in_tRNA_Ala_GCG_elongated + 23 A_charged_in_tRNA_Ala_GCU_elongated + 10 D_charged_in_tRNA_Asp_GAC_elongated + 18 D_charged_in_tRNA_Asp_GAU_elongated + 41 E_charged_in_tRNA_Glu_GAA_elongated + 5 E_charged_in_tRNA_Glu_GAG_elongated + F_charged_in_tRNA_Phe_UUC_elongated + 11 F_charged_in_tRNA_Phe_UUU_elongated + 7 G_charged_in_tRNA_Gly_GGA_elongated + G_charged_in_tRNA_Gly_GGC_elongated + 4 G_charged_in_tRNA_Gly_GGG_elongated + 8 G_charged_in_tRNA_Gly_GGU_elongated + H_charged_in_tRNA_His_CAC_elongated + 4 H_charged_in_tRNA_His_CAU_elongated + 10 I_charged_in_tRNA_Ile_AUC_elongated + 22 I_charged_in_tRNA_Ile_AUU_elongated + 22 K_charged_in_tRNA_Lys_AAA_elongated + 7 K_charged_in_tRNA_Lys_AAG_elongated + 2 L_charged_in_tRNA_Leu_CUC_elongated + 2 L_charged_in_tRNA_Leu_CUG_elongated + 8 L_charged_in_tRNA_Leu_CUU_elongated + 2 L_charged_in_tRNA_Leu_UUA_elongated + 5 L_charged_in_tRNA_Leu_UUG_elongated + 10 charged_in_tRNA_Met_AUG_elongated + 5 N_charged_in_tRNA_Asn_AAC_elongated + 8 N_charged_in_tRNA_Asn_AAU_elongated + 5 P_charged_in_tRNA_Pro_CCA_elongated + 4 P_charged_in_tRNA_Pro_CCU_elongated + 15 Q_charged_in_tRNA_Gln_CAA_elongated + 4 R_charged_in_tRNA_Arg_CGC_elongated + 17 R_charged_in_tRNA_Arg_CGU_elongated + 4 S_charged_in_tRNA_Ser_AGC_elongated + 4 S_charged_in_tRNA_Ser_AGU_elongated + 5 S_charged_in_tRNA_Ser_UCA_elongated + 5 S_charged_in_tRNA_Ser_UCU_elongated + 5 T_charged_in_tRNA_Thr_ACA_elongated + 13 T_charged_in_tRNA_Thr_ACU_elongated + 5 V_charged_in_tRNA_Val_GUA_elongated + 5 V_charged_in_tRNA_Val_GUC_elongated + 3 V_charged_in_tRNA_Val_GUG_elongated + 26 V_charged_in_tRNA_Val_GUU_elongated + W_charged_in_tRNA_Trp_UGG_elongated + 3 Y_charged_in_tRNA_Tyr_UAC_elongated + 7 Y_charged_in_tRNA_Tyr_UAU_elongated + TU1G1R_2170_llmg_1796_initiated => 381 H2O + TU1G1R_2170_llmg_1796_elongated | cytosol | - | ribosome_70S_c | -
R_translation_termination_TU1G1R_2170_llmg_1796 | H2O + GTP C10H12N5O14P3 + TU1G1R_2170_llmg_1796_elongated => H+ + Phosphate + GDP C10H12N5O11P2 + llmg_1796_nascent | cytosol | - | RFRrf_UAA_UAG_Enzyme_c | -
R_translation_elongation_TU1G1R_2198_llmg_1815 | 7 A_charged_in_tRNA_Ala_GCA_elongated + 2 A_charged_in_tRNA_Ala_GCC_elongated + 3 A_charged_in_tRNA_Ala_GCG_elongated + 7 A_charged_in_tRNA_Ala_GCU_elongated + 3 D_charged_in_tRNA_Asp_GAC_elongated + 4 D_charged_in_tRNA_Asp_GAU_elongated + 12 E_charged_in_tRNA_Glu_GAA_elongated + E_charged_in_tRNA_Glu_GAG_elongated + F_charged_in_tRNA_Phe_UUC_elongated + 4 F_charged_in_tRNA_Phe_UUU_elongated + 5 G_charged_in_tRNA_Gly_GGA_elongated + 5 G_charged_in_tRNA_Gly_GGU_elongated + H_charged_in_tRNA_His_CAC_elongated + H_charged_in_tRNA_His_CAU_elongated + I_charged_in_tRNA_Ile_AUA_elongated + I_charged_in_tRNA_Ile_AUC_elongated + 6 I_charged_in_tRNA_Ile_AUU_elongated + 26 K_charged_in_tRNA_Lys_AAA_elongated + 2 K_charged_in_tRNA_Lys_AAG_elongated + L_charged_in_tRNA_Leu_CUA_elongated + 4 L_charged_in_tRNA_Leu_CUU_elongated + 2 L_charged_in_tRNA_Leu_UUA_elongated + 6 L_charged_in_tRNA_Leu_UUG_elongated + charged_in_tRNA_Met_AUG_elongated + N_charged_in_tRNA_Asn_AAC_elongated + 2 N_charged_in_tRNA_Asn_AAU_elongated + P_charged_in_tRNA_Pro_CCA_elongated + P_charged_in_tRNA_Pro_CCG_elongated + 8 Q_charged_in_tRNA_Gln_CAA_elongated + R_charged_in_tRNA_Arg_CGC_elongated + R_charged_in_tRNA_Arg_CGU_elongated + S_charged_in_tRNA_Ser_AGC_elongated + S_charged_in_tRNA_Ser_AGU_elongated + S_charged_in_tRNA_Ser_UCU_elongated + 3 T_charged_in_tRNA_Thr_ACA_elongated + T_charged_in_tRNA_Thr_ACC_elongated + 3 T_charged_in_tRNA_Thr_ACU_elongated + 4 V_charged_in_tRNA_Val_GUA_elongated + 2 V_charged_in_tRNA_Val_GUC_elongated + 4 V_charged_in_tRNA_Val_GUG_elongated + 7 V_charged_in_tRNA_Val_GUU_elongated + Y_charged_in_tRNA_Tyr_UAU_elongated + TU1G1R_2198_llmg_1815_initiated => 149 H2O + TU1G1R_2198_llmg_1815_elongated | cytosol | - | ribosome_70S_c | -
R_translation_termination_TU1G1R_2198_llmg_1815 | H2O + GTP C10H12N5O14P3 + TU1G1R_2198_llmg_1815_elongated => H+ + Phosphate + GDP C10H12N5O11P2 + llmg_1815_nascent | cytosol | - | RFRrf_UAA_UAG_Enzyme_c | -
R_translation_elongation_TU1G1R_220_llmg_0158 | 10 A_charged_in_tRNA_Ala_GCA_elongated + 7 A_charged_in_tRNA_Ala_GCC_elongated + 2 A_charged_in_tRNA_Ala_GCG_elongated + 15 A_charged_in_tRNA_Ala_GCU_elongated + 14 D_charged_in_tRNA_Asp_GAC_elongated + 29 D_charged_in_tRNA_Asp_GAU_elongated + 40 E_charged_in_tRNA_Glu_GAA_elongated + 3 E_charged_in_tRNA_Glu_GAG_elongated + 12 F_charged_in_tRNA_Phe_UUC_elongated + 32 F_charged_in_tRNA_Phe_UUU_elongated + 13 G_charged_in_tRNA_Gly_GGA_elongated + 8 G_charged_in_tRNA_Gly_GGC_elongated + 6 G_charged_in_tRNA_Gly_GGG_elongated + 18 G_charged_in_tRNA_Gly_GGU_elongated + 3 H_charged_in_tRNA_His_CAC_elongated + 18 H_charged_in_tRNA_His_CAU_elongated + I_charged_in_tRNA_Ile_AUA_elongated + 8 I_charged_in_tRNA_Ile_AUC_elongated + 24 I_charged_in_tRNA_Ile_AUU_elongated + 37 K_charged_in_tRNA_Lys_AAA_elongated + 8 K_charged_in_tRNA_Lys_AAG_elongated + 11 L_charged_in_tRNA_Leu_CUA_elongated + 7 L_charged_in_tRNA_Leu_CUC_elongated + 6 L_charged_in_tRNA_Leu_CUG_elongated + 15 L_charged_in_tRNA_Leu_CUU_elongated + 22 L_charged_in_tRNA_Leu_UUA_elongated + 17 L_charged_in_tRNA_Leu_UUG_elongated + 16 charged_in_tRNA_Met_AUG_elongated + 8 N_charged_in_tRNA_Asn_AAC_elongated + 27 N_charged_in_tRNA_Asn_AAU_elongated + 6 P_charged_in_tRNA_Pro_CCA_elongated + 2 P_charged_in_tRNA_Pro_CCC_elongated + P_charged_in_tRNA_Pro_CCG_elongated + 19 P_charged_in_tRNA_Pro_CCU_elongated + 15 Q_charged_in_tRNA_Gln_CAA_elongated + 7 Q_charged_in_tRNA_Gln_CAG_elongated + 7 R_charged_in_tRNA_Arg_AGA_elongated + 3 R_charged_in_tRNA_Arg_CGA_elongated + 5 R_charged_in_tRNA_Arg_CGC_elongated + 2 R_charged_in_tRNA_Arg_CGG_elongated + 4 R_charged_in_tRNA_Arg_CGU_elongated + 2 S_charged_in_tRNA_Ser_AGC_elongated + 14 S_charged_in_tRNA_Ser_AGU_elongated + 11 S_charged_in_tRNA_Ser_UCA_elongated + S_charged_in_tRNA_Ser_UCC_elongated + 2 S_charged_in_tRNA_Ser_UCG_elongated + 9 S_charged_in_tRNA_Ser_UCU_elongated + 10 T_charged_in_tRNA_Thr_ACA_elongated + 3 T_charged_in_tRNA_Thr_ACC_elongated + 3 T_charged_in_tRNA_Thr_ACG_elongated + 10 T_charged_in_tRNA_Thr_ACU_elongated + 4 V_charged_in_tRNA_Val_GUA_elongated + 3 V_charged_in_tRNA_Val_GUC_elongated + 4 V_charged_in_tRNA_Val_GUG_elongated + 14 V_charged_in_tRNA_Val_GUU_elongated + 17 W_charged_in_tRNA_Trp_UGG_elongated + 6 Y_charged_in_tRNA_Tyr_UAC_elongated + 25 Y_charged_in_tRNA_Tyr_UAU_elongated + TU1G1R_220_llmg_0158_initiated => 646 H2O + TU1G1R_220_llmg_0158_elongated | cytosol | - | ribosome_70S_c | -
R_translation_termination_TU1G1R_220_llmg_0158 | H2O + GTP C10H12N5O14P3 + TU1G1R_220_llmg_0158_elongated => H+ + Phosphate + GDP C10H12N5O11P2 + llmg_0158_nascent | cytosol | - | RFRrf_UAA_UAG_Enzyme_c | -
R_translation_elongation_TU1G1R_2254_llmg_1861 | 14 A_charged_in_tRNA_Ala_GCA_elongated + 6 A_charged_in_tRNA_Ala_GCC_elongated + 5 A_charged_in_tRNA_Ala_GCG_elongated + 7 A_charged_in_tRNA_Ala_GCU_elongated + 6 D_charged_in_tRNA_Asp_GAC_elongated + 25 D_charged_in_tRNA_Asp_GAU_elongated + 30 E_charged_in_tRNA_Glu_GAA_elongated + 5 E_charged_in_tRNA_Glu_GAG_elongated + 6 F_charged_in_tRNA_Phe_UUC_elongated + 29 F_charged_in_tRNA_Phe_UUU_elongated + 21 G_charged_in_tRNA_Gly_GGA_elongated + 3 G_charged_in_tRNA_Gly_GGC_elongated + 5 G_charged_in_tRNA_Gly_GGG_elongated + 10 G_charged_in_tRNA_Gly_GGU_elongated + 2 H_charged_in_tRNA_His_CAC_elongated + 5 H_charged_in_tRNA_His_CAU_elongated + 3 I_charged_in_tRNA_Ile_AUA_elongated + 9 I_charged_in_tRNA_Ile_AUC_elongated + 35 I_charged_in_tRNA_Ile_AUU_elongated + 28 K_charged_in_tRNA_Lys_AAA_elongated + 5 K_charged_in_tRNA_Lys_AAG_elongated + 11 L_charged_in_tRNA_Leu_CUA_elongated + 6 L_charged_in_tRNA_Leu_CUC_elongated + 5 L_charged_in_tRNA_Leu_CUG_elongated + 15 L_charged_in_tRNA_Leu_CUU_elongated + 40 L_charged_in_tRNA_Leu_UUA_elongated + 18 L_charged_in_tRNA_Leu_UUG_elongated + 7 charged_in_tRNA_Met_AUG_elongated + 4 N_charged_in_tRNA_Asn_AAC_elongated + 20 N_charged_in_tRNA_Asn_AAU_elongated + 10 P_charged_in_tRNA_Pro_CCA_elongated + 3 P_charged_in_tRNA_Pro_CCC_elongated + 2 P_charged_in_tRNA_Pro_CCG_elongated + 4 P_charged_in_tRNA_Pro_CCU_elongated + 13 Q_charged_in_tRNA_Gln_CAA_elongated + 2 Q_charged_in_tRNA_Gln_CAG_elongated + 6 R_charged_in_tRNA_Arg_AGA_elongated + 3 R_charged_in_tRNA_Arg_AGG_elongated + 6 R_charged_in_tRNA_Arg_CGA_elongated + 4 R_charged_in_tRNA_Arg_CGC_elongated + 3 R_charged_in_tRNA_Arg_CGG_elongated + 8 R_charged_in_tRNA_Arg_CGU_elongated + 6 S_charged_in_tRNA_Ser_AGU_elongated + 13 S_charged_in_tRNA_Ser_UCA_elongated + 4 S_charged_in_tRNA_Ser_UCG_elongated + 16 S_charged_in_tRNA_Ser_UCU_elongated + 9 T_charged_in_tRNA_Thr_ACA_elongated + 5 T_charged_in_tRNA_Thr_ACC_elongated + 4 T_charged_in_tRNA_Thr_ACG_elongated + 9 T_charged_in_tRNA_Thr_ACU_elongated + 6 V_charged_in_tRNA_Val_GUA_elongated + 5 V_charged_in_tRNA_Val_GUC_elongated + 6 V_charged_in_tRNA_Val_GUG_elongated + 20 V_charged_in_tRNA_Val_GUU_elongated + 6 W_charged_in_tRNA_Trp_UGG_elongated + Y_charged_in_tRNA_Tyr_UAC_elongated + 13 Y_charged_in_tRNA_Tyr_UAU_elongated + TU1G1R_2254_llmg_1861_initiated => 572 H2O + TU1G1R_2254_llmg_1861_elongated | cytosol | - | ribosome_70S_c | -
R_translation_termination_TU1G1R_2254_llmg_1861 | H2O + GTP C10H12N5O14P3 + TU1G1R_2254_llmg_1861_elongated => H+ + Phosphate + GDP C10H12N5O11P2 + llmg_1861_nascent | cytosol | - | RFRrf_UAA_UAG_Enzyme_c | -
R_translation_elongation_TU1G1R_2256_llmg_1863 | 9 A_charged_in_tRNA_Ala_GCA_elongated + 4 A_charged_in_tRNA_Ala_GCC_elongated + 2 A_charged_in_tRNA_Ala_GCG_elongated + 15 A_charged_in_tRNA_Ala_GCU_elongated + 2 D_charged_in_tRNA_Asp_GAC_elongated + 4 D_charged_in_tRNA_Asp_GAU_elongated + 8 E_charged_in_tRNA_Glu_GAA_elongated + 2 E_charged_in_tRNA_Glu_GAG_elongated + 16 F_charged_in_tRNA_Phe_UUC_elongated + 18 F_charged_in_tRNA_Phe_UUU_elongated + 15 G_charged_in_tRNA_Gly_GGA_elongated + 3 G_charged_in_tRNA_Gly_GGC_elongated + 12 G_charged_in_tRNA_Gly_GGU_elongated + 3 H_charged_in_tRNA_His_CAC_elongated + 4 H_charged_in_tRNA_His_CAU_elongated + 3 I_charged_in_tRNA_Ile_AUA_elongated + 7 I_charged_in_tRNA_Ile_AUC_elongated + 18 I_charged_in_tRNA_Ile_AUU_elongated + 14 K_charged_in_tRNA_Lys_AAA_elongated + K_charged_in_tRNA_Lys_AAG_elongated + 2 L_charged_in_tRNA_Leu_CUA_elongated + 4 L_charged_in_tRNA_Leu_CUC_elongated + 2 L_charged_in_tRNA_Leu_CUG_elongated + 8 L_charged_in_tRNA_Leu_CUU_elongated + 12 L_charged_in_tRNA_Leu_UUA_elongated + 17 L_charged_in_tRNA_Leu_UUG_elongated + 11 charged_in_tRNA_Met_AUG_elongated + 3 N_charged_in_tRNA_Asn_AAC_elongated + 4 N_charged_in_tRNA_Asn_AAU_elongated + 4 P_charged_in_tRNA_Pro_CCA_elongated + 3 P_charged_in_tRNA_Pro_CCU_elongated + 5 Q_charged_in_tRNA_Gln_CAA_elongated + 3 R_charged_in_tRNA_Arg_AGA_elongated + R_charged_in_tRNA_Arg_CGA_elongated + R_charged_in_tRNA_Arg_CGC_elongated + R_charged_in_tRNA_Arg_CGG_elongated + 3 R_charged_in_tRNA_Arg_CGU_elongated + S_charged_in_tRNA_Ser_AGC_elongated + 4 S_charged_in_tRNA_Ser_AGU_elongated + 9 S_charged_in_tRNA_Ser_UCA_elongated + 2 S_charged_in_tRNA_Ser_UCU_elongated + 6 T_charged_in_tRNA_Thr_ACA_elongated + 6 T_charged_in_tRNA_Thr_ACC_elongated + 2 T_charged_in_tRNA_Thr_ACG_elongated + 9 T_charged_in_tRNA_Thr_ACU_elongated + 9 V_charged_in_tRNA_Val_GUA_elongated + 5 V_charged_in_tRNA_Val_GUC_elongated + 3 V_charged_in_tRNA_Val_GUG_elongated + 11 V_charged_in_tRNA_Val_GUU_elongated + 7 W_charged_in_tRNA_Trp_UGG_elongated + 3 Y_charged_in_tRNA_Tyr_UAC_elongated + 9 Y_charged_in_tRNA_Tyr_UAU_elongated + TU1G1R_2256_llmg_1863_initiated => 330 H2O + TU1G1R_2256_llmg_1863_elongated | cytosol | - | ribosome_70S_c | -
R_translation_termination_TU1G1R_2256_llmg_1863 | H2O + GTP C10H12N5O14P3 + TU1G1R_2256_llmg_1863_elongated => H+ + Phosphate + GDP C10H12N5O11P2 + llmg_1863_nascent | cytosol | - | RFRrf_UAA_UAG_Enzyme_c | -
R_translation_elongation_TU1G1R_2258_llmg_1865 | 20 A_charged_in_tRNA_Ala_GCA_elongated + 3 A_charged_in_tRNA_Ala_GCC_elongated + 6 A_charged_in_tRNA_Ala_GCG_elongated + 12 A_charged_in_tRNA_Ala_GCU_elongated + 5 D_charged_in_tRNA_Asp_GAC_elongated + 6 D_charged_in_tRNA_Asp_GAU_elongated + 10 E_charged_in_tRNA_Glu_GAA_elongated + 2 E_charged_in_tRNA_Glu_GAG_elongated + 17 F_charged_in_tRNA_Phe_UUC_elongated + 19 F_charged_in_tRNA_Phe_UUU_elongated + 20 G_charged_in_tRNA_Gly_GGA_elongated + 3 G_charged_in_tRNA_Gly_GGC_elongated + 7 G_charged_in_tRNA_Gly_GGG_elongated + 13 G_charged_in_tRNA_Gly_GGU_elongated + 3 H_charged_in_tRNA_His_CAC_elongated + 3 H_charged_in_tRNA_His_CAU_elongated + 18 I_charged_in_tRNA_Ile_AUC_elongated + 36 I_charged_in_tRNA_Ile_AUU_elongated + 16 K_charged_in_tRNA_Lys_AAA_elongated + K_charged_in_tRNA_Lys_AAG_elongated + 3 L_charged_in_tRNA_Leu_CUA_elongated + 6 L_charged_in_tRNA_Leu_CUC_elongated + 3 L_charged_in_tRNA_Leu_CUG_elongated + 14 L_charged_in_tRNA_Leu_CUU_elongated + 21 L_charged_in_tRNA_Leu_UUA_elongated + 17 L_charged_in_tRNA_Leu_UUG_elongated + 17 charged_in_tRNA_Met_AUG_elongated + 9 N_charged_in_tRNA_Asn_AAC_elongated + 11 N_charged_in_tRNA_Asn_AAU_elongated + 11 P_charged_in_tRNA_Pro_CCA_elongated + P_charged_in_tRNA_Pro_CCC_elongated + 9 P_charged_in_tRNA_Pro_CCU_elongated + 12 Q_charged_in_tRNA_Gln_CAA_elongated + 2 Q_charged_in_tRNA_Gln_CAG_elongated + R_charged_in_tRNA_Arg_CGA_elongated + 2 R_charged_in_tRNA_Arg_CGC_elongated + R_charged_in_tRNA_Arg_CGG_elongated + 14 R_charged_in_tRNA_Arg_CGU_elongated + 4 S_charged_in_tRNA_Ser_AGU_elongated + 15 S_charged_in_tRNA_Ser_UCA_elongated + S_charged_in_tRNA_Ser_UCG_elongated + 13 S_charged_in_tRNA_Ser_UCU_elongated + 14 T_charged_in_tRNA_Thr_ACA_elongated + 3 T_charged_in_tRNA_Thr_ACC_elongated + 4 T_charged_in_tRNA_Thr_ACG_elongated + 8 T_charged_in_tRNA_Thr_ACU_elongated + 7 V_charged_in_tRNA_Val_GUA_elongated + 4 V_charged_in_tRNA_Val_GUC_elongated + 2 V_charged_in_tRNA_Val_GUG_elongated + 21 V_charged_in_tRNA_Val_GUU_elongated + 10 W_charged_in_tRNA_Trp_UGG_elongated + 4 Y_charged_in_tRNA_Tyr_UAC_elongated + 12 Y_charged_in_tRNA_Tyr_UAU_elongated + TU1G1R_2258_llmg_1865_initiated => 496 H2O + TU1G1R_2258_llmg_1865_elongated | cytosol | - | ribosome_70S_c | -
R_translation_termination_TU1G1R_2258_llmg_1865 | H2O + GTP C10H12N5O14P3 + TU1G1R_2258_llmg_1865_elongated => H+ + Phosphate + GDP C10H12N5O11P2 + llmg_1865_nascent | cytosol | - | RFRrf_UAA_UAG_Enzyme_c | -
R_translation_elongation_TU1G1R_2274_llmg_1878 | 9 A_charged_in_tRNA_Ala_GCA_elongated + 2 A_charged_in_tRNA_Ala_GCC_elongated + 8 A_charged_in_tRNA_Ala_GCU_elongated + 4 D_charged_in_tRNA_Asp_GAC_elongated + 14 D_charged_in_tRNA_Asp_GAU_elongated + 29 E_charged_in_tRNA_Glu_GAA_elongated + 10 E_charged_in_tRNA_Glu_GAG_elongated + 9 F_charged_in_tRNA_Phe_UUC_elongated + 14 F_charged_in_tRNA_Phe_UUU_elongated + 3 G_charged_in_tRNA_Gly_GGA_elongated + G_charged_in_tRNA_Gly_GGC_elongated + 3 G_charged_in_tRNA_Gly_GGU_elongated + 2 H_charged_in_tRNA_His_CAC_elongated + 2 H_charged_in_tRNA_His_CAU_elongated + 2 I_charged_in_tRNA_Ile_AUA_elongated + 3 I_charged_in_tRNA_Ile_AUC_elongated + 14 I_charged_in_tRNA_Ile_AUU_elongated + 19 K_charged_in_tRNA_Lys_AAA_elongated + 6 K_charged_in_tRNA_Lys_AAG_elongated + 3 L_charged_in_tRNA_Leu_CUA_elongated + 3 L_charged_in_tRNA_Leu_CUC_elongated + 2 L_charged_in_tRNA_Leu_CUG_elongated + 13 L_charged_in_tRNA_Leu_CUU_elongated + 11 L_charged_in_tRNA_Leu_UUA_elongated + 5 L_charged_in_tRNA_Leu_UUG_elongated + 4 charged_in_tRNA_Met_AUG_elongated + 3 N_charged_in_tRNA_Asn_AAC_elongated + 14 N_charged_in_tRNA_Asn_AAU_elongated + 5 P_charged_in_tRNA_Pro_CCA_elongated + 3 P_charged_in_tRNA_Pro_CCU_elongated + 12 Q_charged_in_tRNA_Gln_CAA_elongated + 4 Q_charged_in_tRNA_Gln_CAG_elongated + R_charged_in_tRNA_Arg_AGA_elongated + 3 R_charged_in_tRNA_Arg_CGA_elongated + R_charged_in_tRNA_Arg_CGG_elongated + 7 R_charged_in_tRNA_Arg_CGU_elongated + 2 S_charged_in_tRNA_Ser_AGC_elongated + 3 S_charged_in_tRNA_Ser_AGU_elongated + 4 S_charged_in_tRNA_Ser_UCA_elongated + 2 S_charged_in_tRNA_Ser_UCG_elongated + 9 S_charged_in_tRNA_Ser_UCU_elongated + 9 T_charged_in_tRNA_Thr_ACA_elongated + 5 T_charged_in_tRNA_Thr_ACC_elongated + 5 T_charged_in_tRNA_Thr_ACG_elongated + 5 T_charged_in_tRNA_Thr_ACU_elongated + 5 V_charged_in_tRNA_Val_GUA_elongated + 6 V_charged_in_tRNA_Val_GUC_elongated + V_charged_in_tRNA_Val_GUG_elongated + 9 V_charged_in_tRNA_Val_GUU_elongated + W_charged_in_tRNA_Trp_UGG_elongated + 7 Y_charged_in_tRNA_Tyr_UAC_elongated + 3 Y_charged_in_tRNA_Tyr_UAU_elongated + TU1G1R_2274_llmg_1878_initiated => 324 H2O + TU1G1R_2274_llmg_1878_elongated | cytosol | - | ribosome_70S_c | -
R_translation_termination_TU1G1R_2274_llmg_1878 | H2O + GTP C10H12N5O14P3 + TU1G1R_2274_llmg_1878_elongated => H+ + Phosphate + GDP C10H12N5O11P2 + llmg_1878_nascent | cytosol | - | RFRrf_UAA_UAG_Enzyme_c | -
R_translation_elongation_TU1G1R_2280_llmg_1882 | 8 A_charged_in_tRNA_Ala_GCA_elongated + 4 A_charged_in_tRNA_Ala_GCC_elongated + 3 A_charged_in_tRNA_Ala_GCG_elongated + 9 A_charged_in_tRNA_Ala_GCU_elongated + 6 D_charged_in_tRNA_Asp_GAC_elongated + 7 D_charged_in_tRNA_Asp_GAU_elongated + 25 E_charged_in_tRNA_Glu_GAA_elongated + 3 E_charged_in_tRNA_Glu_GAG_elongated + 4 F_charged_in_tRNA_Phe_UUC_elongated + 12 F_charged_in_tRNA_Phe_UUU_elongated + 4 G_charged_in_tRNA_Gly_GGA_elongated + G_charged_in_tRNA_Gly_GGC_elongated + 2 G_charged_in_tRNA_Gly_GGU_elongated + 2 H_charged_in_tRNA_His_CAC_elongated + 3 H_charged_in_tRNA_His_CAU_elongated + 3 I_charged_in_tRNA_Ile_AUA_elongated + 6 I_charged_in_tRNA_Ile_AUC_elongated + 20 I_charged_in_tRNA_Ile_AUU_elongated + 20 K_charged_in_tRNA_Lys_AAA_elongated + 3 K_charged_in_tRNA_Lys_AAG_elongated + L_charged_in_tRNA_Leu_CUA_elongated + L_charged_in_tRNA_Leu_CUG_elongated + 4 L_charged_in_tRNA_Leu_CUU_elongated + 8 L_charged_in_tRNA_Leu_UUA_elongated + 14 L_charged_in_tRNA_Leu_UUG_elongated + 10 charged_in_tRNA_Met_AUG_elongated + N_charged_in_tRNA_Asn_AAC_elongated + 13 N_charged_in_tRNA_Asn_AAU_elongated + 7 P_charged_in_tRNA_Pro_CCA_elongated + 2 P_charged_in_tRNA_Pro_CCC_elongated + P_charged_in_tRNA_Pro_CCG_elongated + 6 P_charged_in_tRNA_Pro_CCU_elongated + 7 Q_charged_in_tRNA_Gln_CAA_elongated + Q_charged_in_tRNA_Gln_CAG_elongated + 3 R_charged_in_tRNA_Arg_CGA_elongated + 2 R_charged_in_tRNA_Arg_CGC_elongated + 6 R_charged_in_tRNA_Arg_CGU_elongated + 4 S_charged_in_tRNA_Ser_AGC_elongated + 2 S_charged_in_tRNA_Ser_AGU_elongated + 4 S_charged_in_tRNA_Ser_UCA_elongated + 3 S_charged_in_tRNA_Ser_UCC_elongated + 3 S_charged_in_tRNA_Ser_UCG_elongated + 3 S_charged_in_tRNA_Ser_UCU_elongated + 3 T_charged_in_tRNA_Thr_ACA_elongated + 4 T_charged_in_tRNA_Thr_ACC_elongated + 4 T_charged_in_tRNA_Thr_ACG_elongated + 4 T_charged_in_tRNA_Thr_ACU_elongated + 2 V_charged_in_tRNA_Val_GUA_elongated + 5 V_charged_in_tRNA_Val_GUC_elongated + 4 V_charged_in_tRNA_Val_GUG_elongated + 8 V_charged_in_tRNA_Val_GUU_elongated + W_charged_in_tRNA_Trp_UGG_elongated + 4 Y_charged_in_tRNA_Tyr_UAC_elongated + 3 Y_charged_in_tRNA_Tyr_UAU_elongated + TU1G1R_2280_llmg_1882_initiated => 293 H2O + TU1G1R_2280_llmg_1882_elongated | cytosol | - | ribosome_70S_c | -
R_translation_termination_TU1G1R_2280_llmg_1882 | H2O + GTP C10H12N5O14P3 + TU1G1R_2280_llmg_1882_elongated => H+ + Phosphate + GDP C10H12N5O11P2 + llmg_1882_nascent | cytosol | - | RFRrf_UAA_UAG_Enzyme_c | -
R_translation_elongation_TU1G1R_2304_llmg_1897 | 8 A_charged_in_tRNA_Ala_GCA_elongated + 3 A_charged_in_tRNA_Ala_GCC_elongated + A_charged_in_tRNA_Ala_GCG_elongated + 8 A_charged_in_tRNA_Ala_GCU_elongated + C_charged_in_tRNA_Cys_UGU_elongated + 5 D_charged_in_tRNA_Asp_GAC_elongated + 10 D_charged_in_tRNA_Asp_GAU_elongated + 15 E_charged_in_tRNA_Glu_GAA_elongated + 5 E_charged_in_tRNA_Glu_GAG_elongated + 4 F_charged_in_tRNA_Phe_UUC_elongated + 6 F_charged_in_tRNA_Phe_UUU_elongated + 4 G_charged_in_tRNA_Gly_GGA_elongated + 2 G_charged_in_tRNA_Gly_GGC_elongated + 3 G_charged_in_tRNA_Gly_GGG_elongated + 6 G_charged_in_tRNA_Gly_GGU_elongated + 2 H_charged_in_tRNA_His_CAC_elongated + 2 H_charged_in_tRNA_His_CAU_elongated + 2 I_charged_in_tRNA_Ile_AUA_elongated + 4 I_charged_in_tRNA_Ile_AUC_elongated + 17 I_charged_in_tRNA_Ile_AUU_elongated + 12 K_charged_in_tRNA_Lys_AAA_elongated + 4 K_charged_in_tRNA_Lys_AAG_elongated + 2 L_charged_in_tRNA_Leu_CUG_elongated + 4 L_charged_in_tRNA_Leu_CUU_elongated + 3 L_charged_in_tRNA_Leu_UUA_elongated + 8 L_charged_in_tRNA_Leu_UUG_elongated + 10 charged_in_tRNA_Met_AUG_elongated + 2 N_charged_in_tRNA_Asn_AAC_elongated + 15 N_charged_in_tRNA_Asn_AAU_elongated + 3 P_charged_in_tRNA_Pro_CCA_elongated + 2 P_charged_in_tRNA_Pro_CCC_elongated + P_charged_in_tRNA_Pro_CCG_elongated + 4 P_charged_in_tRNA_Pro_CCU_elongated + 9 Q_charged_in_tRNA_Gln_CAA_elongated + 3 Q_charged_in_tRNA_Gln_CAG_elongated + 2 R_charged_in_tRNA_Arg_AGA_elongated + 2 R_charged_in_tRNA_Arg_CGA_elongated + 4 R_charged_in_tRNA_Arg_CGC_elongated + 5 R_charged_in_tRNA_Arg_CGU_elongated + S_charged_in_tRNA_Ser_AGC_elongated + S_charged_in_tRNA_Ser_AGU_elongated + 7 S_charged_in_tRNA_Ser_UCA_elongated + 2 S_charged_in_tRNA_Ser_UCG_elongated + 8 S_charged_in_tRNA_Ser_UCU_elongated + 8 T_charged_in_tRNA_Thr_ACA_elongated + 2 T_charged_in_tRNA_Thr_ACC_elongated + 3 T_charged_in_tRNA_Thr_ACG_elongated + 7 T_charged_in_tRNA_Thr_ACU_elongated + 3 V_charged_in_tRNA_Val_GUA_elongated + 3 V_charged_in_tRNA_Val_GUC_elongated + 4 V_charged_in_tRNA_Val_GUG_elongated + 5 V_charged_in_tRNA_Val_GUU_elongated + 2 W_charged_in_tRNA_Trp_UGG_elongated + Y_charged_in_tRNA_Tyr_UAC_elongated + 8 Y_charged_in_tRNA_Tyr_UAU_elongated + TU1G1R_2304_llmg_1897_initiated => 268 H2O + TU1G1R_2304_llmg_1897_elongated | cytosol | - | ribosome_70S_c | -
R_translation_termination_TU1G1R_2304_llmg_1897 | H2O + GTP C10H12N5O14P3 + TU1G1R_2304_llmg_1897_elongated => H+ + Phosphate + GDP C10H12N5O11P2 + llmg_1897_nascent | cytosol | - | RFRrf_UAA_UAG_Enzyme_c | -
R_translation_elongation_TU1G1R_2304_llmg_1898 | 11 A_charged_in_tRNA_Ala_GCA_elongated + 4 A_charged_in_tRNA_Ala_GCC_elongated + 6 A_charged_in_tRNA_Ala_GCG_elongated + 8 A_charged_in_tRNA_Ala_GCU_elongated + 2 D_charged_in_tRNA_Asp_GAC_elongated + 6 E_charged_in_tRNA_Glu_GAA_elongated + 3 E_charged_in_tRNA_Glu_GAG_elongated + 6 F_charged_in_tRNA_Phe_UUC_elongated + 8 F_charged_in_tRNA_Phe_UUU_elongated + 6 G_charged_in_tRNA_Gly_GGA_elongated + 3 G_charged_in_tRNA_Gly_GGC_elongated + 6 G_charged_in_tRNA_Gly_GGG_elongated + 11 G_charged_in_tRNA_Gly_GGU_elongated + H_charged_in_tRNA_His_CAC_elongated + 2 H_charged_in_tRNA_His_CAU_elongated + 10 I_charged_in_tRNA_Ile_AUC_elongated + 20 I_charged_in_tRNA_Ile_AUU_elongated + 6 K_charged_in_tRNA_Lys_AAA_elongated + 2 K_charged_in_tRNA_Lys_AAG_elongated + 4 L_charged_in_tRNA_Leu_CUA_elongated + 4 L_charged_in_tRNA_Leu_CUC_elongated + 6 L_charged_in_tRNA_Leu_CUG_elongated + 10 L_charged_in_tRNA_Leu_CUU_elongated + 9 L_charged_in_tRNA_Leu_UUA_elongated + 12 L_charged_in_tRNA_Leu_UUG_elongated + 4 charged_in_tRNA_Met_AUG_elongated + 7 N_charged_in_tRNA_Asn_AAC_elongated + 7 N_charged_in_tRNA_Asn_AAU_elongated + 4 P_charged_in_tRNA_Pro_CCA_elongated + P_charged_in_tRNA_Pro_CCC_elongated + 5 P_charged_in_tRNA_Pro_CCG_elongated + 3 P_charged_in_tRNA_Pro_CCU_elongated + 7 Q_charged_in_tRNA_Gln_CAA_elongated + Q_charged_in_tRNA_Gln_CAG_elongated + R_charged_in_tRNA_Arg_AGA_elongated + 2 R_charged_in_tRNA_Arg_CGA_elongated + 3 R_charged_in_tRNA_Arg_CGC_elongated + 4 R_charged_in_tRNA_Arg_CGU_elongated + S_charged_in_tRNA_Ser_AGC_elongated + 16 S_charged_in_tRNA_Ser_UCA_elongated + 9 S_charged_in_tRNA_Ser_UCU_elongated + 6 T_charged_in_tRNA_Thr_ACA_elongated + 5 T_charged_in_tRNA_Thr_ACC_elongated + 2 T_charged_in_tRNA_Thr_ACG_elongated + 6 T_charged_in_tRNA_Thr_ACU_elongated + 3 V_charged_in_tRNA_Val_GUA_elongated + 4 V_charged_in_tRNA_Val_GUC_elongated + 2 V_charged_in_tRNA_Val_GUG_elongated + 16 V_charged_in_tRNA_Val_GUU_elongated + 5 W_charged_in_tRNA_Trp_UGG_elongated + Y_charged_in_tRNA_Tyr_UAC_elongated + 5 Y_charged_in_tRNA_Tyr_UAU_elongated + TU1G1R_2304_llmg_1898_initiated => 296 H2O + TU1G1R_2304_llmg_1898_elongated | cytosol | - | ribosome_70S_c | -
R_translation_termination_TU1G1R_2304_llmg_1898 | H2O + GTP C10H12N5O14P3 + TU1G1R_2304_llmg_1898_elongated => H+ + Phosphate + GDP C10H12N5O11P2 + llmg_1898_nascent | cytosol | - | RFRrf_UAA_UAG_Enzyme_c | -
R_translation_elongation_TU1G1R_2304_llmg_1899 | 8 A_charged_in_tRNA_Ala_GCA_elongated + 6 A_charged_in_tRNA_Ala_GCC_elongated + 6 A_charged_in_tRNA_Ala_GCG_elongated + 10 A_charged_in_tRNA_Ala_GCU_elongated + C_charged_in_tRNA_Cys_UGU_elongated + D_charged_in_tRNA_Asp_GAC_elongated + 3 D_charged_in_tRNA_Asp_GAU_elongated + 7 E_charged_in_tRNA_Glu_GAA_elongated + 6 F_charged_in_tRNA_Phe_UUC_elongated + 12 F_charged_in_tRNA_Phe_UUU_elongated + 10 G_charged_in_tRNA_Gly_GGA_elongated + 2 G_charged_in_tRNA_Gly_GGC_elongated + 2 G_charged_in_tRNA_Gly_GGG_elongated + 16 G_charged_in_tRNA_Gly_GGU_elongated + 6 I_charged_in_tRNA_Ile_AUC_elongated + 18 I_charged_in_tRNA_Ile_AUU_elongated + 15 K_charged_in_tRNA_Lys_AAA_elongated + 2 K_charged_in_tRNA_Lys_AAG_elongated + 10 L_charged_in_tRNA_Leu_CUC_elongated + L_charged_in_tRNA_Leu_CUG_elongated + 12 L_charged_in_tRNA_Leu_CUU_elongated + 3 L_charged_in_tRNA_Leu_UUA_elongated + 16 L_charged_in_tRNA_Leu_UUG_elongated + 11 charged_in_tRNA_Met_AUG_elongated + 3 N_charged_in_tRNA_Asn_AAC_elongated + 8 N_charged_in_tRNA_Asn_AAU_elongated + 8 P_charged_in_tRNA_Pro_CCA_elongated + P_charged_in_tRNA_Pro_CCG_elongated + 8 P_charged_in_tRNA_Pro_CCU_elongated + 5 Q_charged_in_tRNA_Gln_CAA_elongated + R_charged_in_tRNA_Arg_AGG_elongated + 2 R_charged_in_tRNA_Arg_CGC_elongated + 5 R_charged_in_tRNA_Arg_CGU_elongated + S_charged_in_tRNA_Ser_AGC_elongated + 2 S_charged_in_tRNA_Ser_AGU_elongated + 16 S_charged_in_tRNA_Ser_UCA_elongated + 2 S_charged_in_tRNA_Ser_UCG_elongated + 2 S_charged_in_tRNA_Ser_UCU_elongated + 7 T_charged_in_tRNA_Thr_ACA_elongated + 4 T_charged_in_tRNA_Thr_ACC_elongated + 3 T_charged_in_tRNA_Thr_ACG_elongated + 5 T_charged_in_tRNA_Thr_ACU_elongated + 6 V_charged_in_tRNA_Val_GUA_elongated + 8 V_charged_in_tRNA_Val_GUC_elongated + 4 V_charged_in_tRNA_Val_GUG_elongated + 11 V_charged_in_tRNA_Val_GUU_elongated + 4 W_charged_in_tRNA_Trp_UGG_elongated + Y_charged_in_tRNA_Tyr_UAC_elongated + 5 Y_charged_in_tRNA_Tyr_UAU_elongated + TU1G1R_2304_llmg_1899_initiated => 306 H2O + TU1G1R_2304_llmg_1899_elongated | cytosol | - | ribosome_70S_c | -
R_translation_termination_TU1G1R_2304_llmg_1899 | H2O + GTP C10H12N5O14P3 + TU1G1R_2304_llmg_1899_elongated => H+ + Phosphate + GDP C10H12N5O11P2 + llmg_1899_nascent | cytosol | - | RFRrf_UAA_UAG_Enzyme_c | -
R_translation_elongation_TU1G1R_2306_llmg_1900 | 6 A_charged_in_tRNA_Ala_GCA_elongated + 2 A_charged_in_tRNA_Ala_GCC_elongated + 2 A_charged_in_tRNA_Ala_GCG_elongated + 14 A_charged_in_tRNA_Ala_GCU_elongated + C_charged_in_tRNA_Cys_UGU_elongated + 5 D_charged_in_tRNA_Asp_GAC_elongated + 9 D_charged_in_tRNA_Asp_GAU_elongated + 11 E_charged_in_tRNA_Glu_GAA_elongated + 2 E_charged_in_tRNA_Glu_GAG_elongated + F_charged_in_tRNA_Phe_UUC_elongated + 8 F_charged_in_tRNA_Phe_UUU_elongated + 6 G_charged_in_tRNA_Gly_GGA_elongated + 5 G_charged_in_tRNA_Gly_GGC_elongated + 5 G_charged_in_tRNA_Gly_GGG_elongated + 12 G_charged_in_tRNA_Gly_GGU_elongated + H_charged_in_tRNA_His_CAC_elongated + 2 H_charged_in_tRNA_His_CAU_elongated + I_charged_in_tRNA_Ile_AUA_elongated + 7 I_charged_in_tRNA_Ile_AUC_elongated + 15 I_charged_in_tRNA_Ile_AUU_elongated + 22 K_charged_in_tRNA_Lys_AAA_elongated + 7 K_charged_in_tRNA_Lys_AAG_elongated + L_charged_in_tRNA_Leu_CUG_elongated + L_charged_in_tRNA_Leu_CUU_elongated + 4 L_charged_in_tRNA_Leu_UUA_elongated + 6 L_charged_in_tRNA_Leu_UUG_elongated + 7 charged_in_tRNA_Met_AUG_elongated + 2 N_charged_in_tRNA_Asn_AAC_elongated + 15 N_charged_in_tRNA_Asn_AAU_elongated + 4 P_charged_in_tRNA_Pro_CCA_elongated + 2 P_charged_in_tRNA_Pro_CCG_elongated + P_charged_in_tRNA_Pro_CCU_elongated + 13 Q_charged_in_tRNA_Gln_CAA_elongated + 2 Q_charged_in_tRNA_Gln_CAG_elongated + R_charged_in_tRNA_Arg_AGA_elongated + R_charged_in_tRNA_Arg_CGA_elongated + 3 R_charged_in_tRNA_Arg_CGU_elongated + 3 S_charged_in_tRNA_Ser_AGU_elongated + 6 S_charged_in_tRNA_Ser_UCA_elongated + 10 S_charged_in_tRNA_Ser_UCU_elongated + 5 T_charged_in_tRNA_Thr_ACA_elongated + T_charged_in_tRNA_Thr_ACC_elongated + 4 T_charged_in_tRNA_Thr_ACG_elongated + 7 T_charged_in_tRNA_Thr_ACU_elongated + 4 V_charged_in_tRNA_Val_GUA_elongated + 4 V_charged_in_tRNA_Val_GUC_elongated + 3 V_charged_in_tRNA_Val_GUG_elongated + 16 V_charged_in_tRNA_Val_GUU_elongated + 3 W_charged_in_tRNA_Trp_UGG_elongated + 4 Y_charged_in_tRNA_Tyr_UAC_elongated + 5 Y_charged_in_tRNA_Tyr_UAU_elongated + TU1G1R_2306_llmg_1900_initiated => 282 H2O + TU1G1R_2306_llmg_1900_elongated | cytosol | - | ribosome_70S_c | -
R_translation_termination_TU1G1R_2306_llmg_1900 | H2O + GTP C10H12N5O14P3 + TU1G1R_2306_llmg_1900_elongated => H+ + Phosphate + GDP C10H12N5O11P2 + llmg_1900_nascent | cytosol | - | RFRrf_UAA_UAG_Enzyme_c | -
R_translation_elongation_TU1G1R_2308_llmg_1901 | 8 A_charged_in_tRNA_Ala_GCA_elongated + 4 A_charged_in_tRNA_Ala_GCC_elongated + 3 A_charged_in_tRNA_Ala_GCG_elongated + 12 A_charged_in_tRNA_Ala_GCU_elongated + C_charged_in_tRNA_Cys_UGU_elongated + 9 D_charged_in_tRNA_Asp_GAC_elongated + 10 D_charged_in_tRNA_Asp_GAU_elongated + 10 E_charged_in_tRNA_Glu_GAA_elongated + 2 E_charged_in_tRNA_Glu_GAG_elongated + 3 F_charged_in_tRNA_Phe_UUC_elongated + 5 F_charged_in_tRNA_Phe_UUU_elongated + 7 G_charged_in_tRNA_Gly_GGA_elongated + G_charged_in_tRNA_Gly_GGC_elongated + 4 G_charged_in_tRNA_Gly_GGG_elongated + 18 G_charged_in_tRNA_Gly_GGU_elongated + 2 H_charged_in_tRNA_His_CAU_elongated + 6 I_charged_in_tRNA_Ile_AUC_elongated + 16 I_charged_in_tRNA_Ile_AUU_elongated + 25 K_charged_in_tRNA_Lys_AAA_elongated + 3 K_charged_in_tRNA_Lys_AAG_elongated + L_charged_in_tRNA_Leu_CUG_elongated + 4 L_charged_in_tRNA_Leu_CUU_elongated + 3 L_charged_in_tRNA_Leu_UUA_elongated + 6 L_charged_in_tRNA_Leu_UUG_elongated + 4 charged_in_tRNA_Met_AUG_elongated + 5 N_charged_in_tRNA_Asn_AAC_elongated + 8 N_charged_in_tRNA_Asn_AAU_elongated + 6 P_charged_in_tRNA_Pro_CCA_elongated + P_charged_in_tRNA_Pro_CCU_elongated + 14 Q_charged_in_tRNA_Gln_CAA_elongated + R_charged_in_tRNA_Arg_CGA_elongated + R_charged_in_tRNA_Arg_CGC_elongated + R_charged_in_tRNA_Arg_CGU_elongated + 3 S_charged_in_tRNA_Ser_AGC_elongated + 3 S_charged_in_tRNA_Ser_AGU_elongated + 12 S_charged_in_tRNA_Ser_UCA_elongated + S_charged_in_tRNA_Ser_UCC_elongated + 2 S_charged_in_tRNA_Ser_UCG_elongated + 13 S_charged_in_tRNA_Ser_UCU_elongated + 8 T_charged_in_tRNA_Thr_ACA_elongated + T_charged_in_tRNA_Thr_ACC_elongated + 2 T_charged_in_tRNA_Thr_ACG_elongated + 13 T_charged_in_tRNA_Thr_ACU_elongated + 4 V_charged_in_tRNA_Val_GUA_elongated + 2 V_charged_in_tRNA_Val_GUC_elongated + 6 V_charged_in_tRNA_Val_GUG_elongated + 14 V_charged_in_tRNA_Val_GUU_elongated + 2 W_charged_in_tRNA_Trp_UGG_elongated + 2 Y_charged_in_tRNA_Tyr_UAC_elongated + 5 Y_charged_in_tRNA_Tyr_UAU_elongated + TU1G1R_2308_llmg_1901_initiated => 297 H2O + TU1G1R_2308_llmg_1901_elongated | cytosol | - | ribosome_70S_c | -
R_translation_termination_TU1G1R_2308_llmg_1901 | H2O + GTP C10H12N5O14P3 + TU1G1R_2308_llmg_1901_elongated => H+ + Phosphate + GDP C10H12N5O11P2 + llmg_1901_nascent | cytosol | - | RFRrf_UAA_UAG_Enzyme_c | -
R_translation_elongation_TU1G1R_2328_llmg_1913 | 19 A_charged_in_tRNA_Ala_GCA_elongated + 6 A_charged_in_tRNA_Ala_GCC_elongated + 3 A_charged_in_tRNA_Ala_GCG_elongated + 23 A_charged_in_tRNA_Ala_GCU_elongated + C_charged_in_tRNA_Cys_UGU_elongated + 5 D_charged_in_tRNA_Asp_GAC_elongated + 5 D_charged_in_tRNA_Asp_GAU_elongated + 11 E_charged_in_tRNA_Glu_GAA_elongated + 3 E_charged_in_tRNA_Glu_GAG_elongated + 19 F_charged_in_tRNA_Phe_UUC_elongated + 18 F_charged_in_tRNA_Phe_UUU_elongated + 20 G_charged_in_tRNA_Gly_GGA_elongated + 4 G_charged_in_tRNA_Gly_GGC_elongated + 12 G_charged_in_tRNA_Gly_GGG_elongated + 12 G_charged_in_tRNA_Gly_GGU_elongated + H_charged_in_tRNA_His_CAC_elongated + 2 H_charged_in_tRNA_His_CAU_elongated + I_charged_in_tRNA_Ile_AUA_elongated + 21 I_charged_in_tRNA_Ile_AUC_elongated + 34 I_charged_in_tRNA_Ile_AUU_elongated + 15 K_charged_in_tRNA_Lys_AAA_elongated + K_charged_in_tRNA_Lys_AAG_elongated + 2 L_charged_in_tRNA_Leu_CUC_elongated + L_charged_in_tRNA_Leu_CUG_elongated + 15 L_charged_in_tRNA_Leu_CUU_elongated + 11 L_charged_in_tRNA_Leu_UUA_elongated + 20 L_charged_in_tRNA_Leu_UUG_elongated + 16 charged_in_tRNA_Met_AUG_elongated + 7 N_charged_in_tRNA_Asn_AAC_elongated + 11 N_charged_in_tRNA_Asn_AAU_elongated + 11 P_charged_in_tRNA_Pro_CCA_elongated + P_charged_in_tRNA_Pro_CCC_elongated + 4 P_charged_in_tRNA_Pro_CCU_elongated + 6 Q_charged_in_tRNA_Gln_CAA_elongated + 2 R_charged_in_tRNA_Arg_CGC_elongated + R_charged_in_tRNA_Arg_CGG_elongated + 5 R_charged_in_tRNA_Arg_CGU_elongated + 3 S_charged_in_tRNA_Ser_AGC_elongated + S_charged_in_tRNA_Ser_AGU_elongated + 17 S_charged_in_tRNA_Ser_UCA_elongated + 5 S_charged_in_tRNA_Ser_UCU_elongated + 20 T_charged_in_tRNA_Thr_ACA_elongated + 3 T_charged_in_tRNA_Thr_ACC_elongated + T_charged_in_tRNA_Thr_ACG_elongated + 18 T_charged_in_tRNA_Thr_ACU_elongated + 9 V_charged_in_tRNA_Val_GUA_elongated + 7 V_charged_in_tRNA_Val_GUC_elongated + 6 V_charged_in_tRNA_Val_GUG_elongated + 18 V_charged_in_tRNA_Val_GUU_elongated + 4 W_charged_in_tRNA_Trp_UGG_elongated + 5 Y_charged_in_tRNA_Tyr_UAC_elongated + 6 Y_charged_in_tRNA_Tyr_UAU_elongated + TU1G1R_2328_llmg_1913_initiated => 472 H2O + TU1G1R_2328_llmg_1913_elongated | cytosol | - | ribosome_70S_c | -
R_translation_termination_TU1G1R_2328_llmg_1913 | H2O + GTP C10H12N5O14P3 + TU1G1R_2328_llmg_1913_elongated => H+ + Phosphate + GDP C10H12N5O11P2 + llmg_1913_nascent | cytosol | - | RFRrf_UAA_UAG_Enzyme_c | -